Pathway: Streptomycin biosynthesis - Leclercia sp. Colony189
KEGG pathway ler00521
Organism: Leclercia sp. Colony189 (Prokaryotes > Bacteria > Enterobacteria > Leclercia)
Genes are placed on KEGG's reference pathway by orthology. The organism may not use every step.
Class: Metabolism > Biosynthesis of other secondary metabolites

Streptomycin is an aminocyclitol-aminoglycoside antibiotic produced by Streptomyces griseus. Streptomycin consists of aminocyclitol (streptidine), 6-deoxyhexose (streptose), and N-methyl-L-glucosamine moieties, which are formed by independent biosynthetic pathways. All of the moieties are derived from D-glucose. The streptidine moiety is synthesized via myo-inositol, which is then oxidized at C-1 and transaminated to give scyllo-inosamine. After phosphorylation, the compound is transamidinated by arginine. The same procedure is repeated at the C-3 position. The streptose moiety is made from D-glucose via a dTDP-glucose pathway. The exact biosynthetic route for the N-methyl-L-glucosamine moiety is unknown, though the biosynthetic gene cluster have been proposed.

dTDP-L-Rha biosynthesis, Glc-1P => dTDP-L-Rha (module M00793, complete in this genome)
1. D-Glucose 1-phosphate => dTDP-glucose. dTTP + D-Glucose 1-phosphate <=> Diphosphate + dTDP-glucose (R02328, EC 2.7.7.24). Catalysed by glucose-1-phosphate thymidylyltransferase: rfbA (GNG29_03085), rfbA (GNG29_14875).
2. dTDP-glucose => dTDP-4-oxo-6-deoxy-D-glucose. dTDP-glucose <=> dTDP-4-oxo-6-deoxy-D-glucose + H2O (R06513, EC 4.2.1.46). Catalysed by dTDP-glucose 4,6-dehydratase: rfbB (GNG29_03095), rfbB (GNG29_14885).
3. dTDP-4-oxo-6-deoxy-D-glucose <=> dTDP-4-dehydro-beta-L-rhamnose (R06514, EC 5.1.3.13). Catalysed by dTDP-4-dehydrorhamnose 3,5-epimerase: rfbC (GNG29_03080).
4. dTDP-4-dehydro-beta-L-rhamnose => dTDP-L-rhamnose. dTDP-L-rhamnose + NADP+ <=> dTDP-4-dehydro-beta-L-rhamnose + NADPH + H+ (R02777, EC 1.1.1.133). Catalysed by dTDP-4-dehydrorhamnose reductase: rfbD (GNG29_03090), rfbD (GNG29_14880).

Further reactions
D-Glucose 1-phosphate <=> D-Glucose 6-phosphate (R08639, EC 5.4.2.2). Catalysed by phosphoglucomutase: GNG29_06465.
1D-myo-Inositol 3-phosphate => myo-Inositol. 1D-myo-Inositol 3-phosphate + H2O <=> myo-Inositol + Orthophosphate (R01187, EC 3.1.3.25). Catalysed by myo-inositol-1(or 4)-monophosphatase: suhB (GNG29_16740).
D-Glucose => D-Glucose 6-phosphate. ATP + D-Glucose <=> ADP + D-Glucose 6-phosphate (R00299, EC 2.7.1.2). Catalysed by glucokinase: GNG29_16170.

Compounds on the reference map, across all species
D-Glucose; D-Glucose 6-phosphate; D-Glucose 1-phosphate; myo-Inositol; Streptomycin; dTDP-4-dehydro-beta-L-rhamnose; 2,4,6/3,5-Pentahydroxycyclohexanone; dTDP-glucose; Streptidine 6-phosphate; Streptomycin 6-phosphate; 1-Amino-1-deoxy-scyllo-inositol; Dihydrostreptomycin 6-phosphate; 1-Amino-1-deoxy-scyllo-inositol 4-phosphate; 1-Guanidino-1-deoxy-scyllo-inositol 4-phosphate; 1D-1-Guanidino-3-amino-1,3-dideoxy-scyllo-inositol; dTDP-L-rhamnose; dTDP-L-dihydrostreptose; 1D-myo-Inositol 3-phosphate; 1-Guanidino-1-deoxy-scyllo-inositol; 1D-1-Guanidino-1-deoxy-3-dehydro-scyllo-inositol; O-(1->4)-alpha-L-Dihydrostreptosyl-streptidine 6-phosphate; NDP-N-methyl-L-glucosamine; N1-Amidinostreptamine 6-phosphate; dTDP-4-oxo-6-deoxy-D-glucose

Modules complete in this genome
dTDP-L-Rha biosynthesis, Glc-1P => dTDP-L-Rha (M00793)

Drugs
Streptomycin (INN)

Related pathways
Polyketide sugar unit biosynthesis
